De Novo Triacylglycerol Biosynthesis TG(15:0/22:5(4Z,7Z,10Z,13Z,16Z)/15:0) (SMP0151675)

Organism: Bos taurus
Category: Metabolite Pathway / Metabolic
Propagated by homology from SMP0017432

Reactions among these elements:
1. Dihydroxyacetone phosphate + NADH => Glycerol 3-phosphate + NAD; catalyst: Glycerol-3-phosphate dehydrogenase [NAD(+)], cytoplasmic (GPD1)
2. Pentadecanoyl-CoA + Glycerol 3-phosphate => Coenzyme A + LysoPA(15:0/0:0); catalyst: Glycerol-3-phosphate acyltransferase (GNPAT), glycerol-3-phosphate acyltransferase
3. LysoPA(15:0/0:0) + Osbondoyl-CoA => Coenzyme A + PA(15:0/22:5(4Z,7Z,10Z,13Z,16Z)); catalyst: 1-Acyl-sn-glycerol-3-phosphate acyltransferase (AGPAT1)
4. PA(15:0/22:5(4Z,7Z,10Z,13Z,16Z)) + Water => DG(15:0/22:5(4Z,7Z,10Z,13Z,16Z)/0:0) + Phosphate; catalyst: Phosphatidate phosphatase
5. DG(15:0/22:5(4Z,7Z,10Z,13Z,16Z)/0:0) + Pentadecanoyl-CoA => TG(15:0/22:5(4Z,7Z,10Z,13Z,16Z)/15:0) + Coenzyme A; catalyst: Diacylglycerol O-acyltransferase

Proteins:
Glycerol-3-phosphate dehydrogenase [NAD(+)], cytoplasmic (GPD1, Q5EA88)

Metabolites:
Coenzyme A; DG(15:0/22:5(4Z,7Z,10Z,13Z,16Z)/0:0); Dihydroxyacetone phosphate; Glycerol 3-phosphate; Hydrogen Ion; LysoPA(15:0/0:0); NAD; NADH; Osbondoyl-CoA; PA(15:0/22:5(4Z,7Z,10Z,13Z,16Z)); Pentadecanoyl-CoA; Phosphate; TG(15:0/22:5(4Z,7Z,10Z,13Z,16Z)/15:0); Water

Summary:
A triglyceride (TG, triacylglycerol, TAG, or triacylglyceride) is an ester derived from glycerol and three fatty acids. Triglycerides are the main constituents of body fat in humans and other animals, as well as vegetable fat. They are also present in the blood to enable the bidirectional transference of adipose fat and blood glucose from the liver, and are a major component of human skin oils. (Wikipedia) De novo biosynthesis of triglycerides is also known as the phosphatidic acid pathway, and it is mainly associated with the liver and adipose tissue. All membrane-localized enzymes are coloured dark green in the image. First, dihydroxyacetone phosphate (or glycerone phosphate) from glycolysis is used by the cytosolic enzyme glycerol-3-phosphate dehydrogenase [NAD(+)] to synthesize sn-glycerol 3-phosphate. Second, the mitochondrial outer membrane enzyme glycerol-3-phosphate acyltransferase esterifies an acyl-group to the sn-1 position of sn-glycerol 3-phosphate to form 1-acyl-sn-glycerol 3-phosphate (lysophosphatidic acid or LPA). The next three steps are localized to the endoplasmic reticulum membrane. The enzyme 1-acyl-sn-glycerol-3-phosphate acyltransferase converts LPA into phosphatidic acid (1,2-diacyl-sn-glycerol 3-phosphate) by esterifying an acyl-group to the sn-2 position of the glycerol backbone. Next, magnesium-dependent phosphatidate phosphatase catalyzes the conversion of phosphatidic acid into diacylglycerol. Last, the enzyme diacylglycerol O-acyltransferase synthesizes triacylglycerol from diacylglycerol and a fatty acyl-CoA.

References:
PMID 16305752, PMID 16276094, PMID 11860120, PMID 19393038, PMID 11827942, PMID 12077321